A KEGG organism pathway
Organism: Planococcus shenhongbingii (Prokaryotes > Bacteria > Bacilli > Planococcus)
The steps and any description are KEGG's general ones. This genome's genes are matched to them by orthology.
Only part of this genome's gene assignments is listed here. (part 4 of 7)

Reaction sequence 52 (genes listed for only part of it):
1) L-Leucine <=> 4-Methyl-2-oxopentanoate. L-Leucine + 2-Oxoglutarate <=> 4-Methyl-2-oxopentanoate + L-Glutamate (R01090, EC 2.6.1.42). Catalysed by branched-chain amino acid aminotransferase: ilvE, QWY16_18735.
2) 4-Methyl-2-oxopentanoate + Enzyme N6-(lipoyl)lysine => [Dihydrolipoyllysine-residue (2-methylpropanoyl)transferase] S-(3-methylbutanoyl)dihydrolipoyllysine. 4-Methyl-2-oxopentanoate + Thiamin diphosphate <=> 3-Methyl-1-hydroxybutyl-ThPP + CO2 (R07601, EC 1.2.4.4). Catalysed by 2-oxoisovalerate dehydrogenase E1 component subunit alpha: QWY16_08675; 2-oxoisovalerate dehydrogenase E1 component subunit beta: QWY16_08680. Then: 3-Methyl-1-hydroxybutyl-ThPP + Enzyme N6-(lipoyl)lysine <=> [Dihydrolipoyllysine-residue (2-methylpropanoyl)transferase] S-(3-methylbutanoyl)dihydrolipoyllysine + Thiamin diphosphate (R07602, EC 1.2.4.4). Catalysed by 2-oxoisovalerate dehydrogenase E1 component subunit alpha: QWY16_08675; 2-oxoisovalerate dehydrogenase E1 component subunit beta: QWY16_08680.
3) [Dihydrolipoyllysine-residue (2-methylpropanoyl)transferase] S-(3-methylbutanoyl)dihydrolipoyllysine <=> 3-Methylbutanoyl-CoA + Enzyme N6-(dihydrolipoyl)lysine. 3-Methylbutanoyl-CoA + Enzyme N6-(dihydrolipoyl)lysine <=> CoA + [Dihydrolipoyllysine-residue (2-methylpropanoyl)transferase] S-(3-methylbutanoyl)dihydrolipoyllysine (R04097, EC 2.3.1.168). Catalysed by 2-oxoisovalerate dehydrogenase E2 component (dihydrolipoyl transacylase): QWY16_08685.
4) Enzyme N6-(dihydrolipoyl)lysine <=> Enzyme N6-(lipoyl)lysine. Reaction R07618 (lpdA), as in step 3 of reaction sequence 21.
5) From the product of step 3: 3-Methylbutanoyl-CoA <=> 3-Methylcrotonyl-CoA. 3-Methylbutanoyl-CoA + FAD <=> 3-Methylcrotonyl-CoA + FADH2 (R04095, EC 1.3.8.7). Catalysed by acyl-CoA dehydrogenase: QWY16_02375, QWY16_05700, QWY16_16455.
6) 3-Methylcrotonyl-CoA <=> 3-Methylglutaconyl-CoA. Reaction R04138.
7) 3-Methylglutaconyl-CoA <=> (S)-3-Hydroxy-3-methylglutaryl-CoA. Reaction R02085.
8) (S)-3-Hydroxy-3-methylglutaryl-CoA <=> Acetoacetate. (S)-3-Hydroxy-3-methylglutaryl-CoA <=> Acetyl-CoA + Acetoacetate (R01360, EC 4.1.3.4). Catalysed by hydroxymethylglutaryl-CoA lyase: QWY16_12405, QWY16_16515.

Reaction sequence 53 (genes listed for only part of it):
1) Oxaloacetate + Propanoyl-CoA <=> 2-Methylcitrate. 2-Methylcitrate + CoA <=> Propanoyl-CoA + Oxaloacetate + H2O (R00931, EC 2.3.3.5). Catalysed by 2-methylcitrate synthase: citZ.
2) 2-Methylcitrate <=> 2-Methyl-trans-aconitate. Reaction R11263.
3) 2-Methyl-trans-aconitate <=> (Z)-But-2-ene-1,2,3-tricarboxylate. Reaction R11264.
4) (Z)-But-2-ene-1,2,3-tricarboxylate <=> (2S,3R)-3-Hydroxybutane-1,2,3-tricarboxylate. (2S,3R)-3-Hydroxybutane-1,2,3-tricarboxylate <=> (Z)-But-2-ene-1,2,3-tricarboxylate + H2O (R04425, EC 4.2.1.99). Catalysed by aconitate hydratase A / 2-methylisocitrate dehydratase: acnA.
5) (2S,3R)-3-Hydroxybutane-1,2,3-tricarboxylate <=> Succinate. (2S,3R)-3-Hydroxybutane-1,2,3-tricarboxylate <=> Pyruvate + Succinate (R00409, EC 4.1.3.30). Catalysed by isocitrate/methylisocitrate lyase: aceA.
6) Succinate <=> Fumarate. Reaction R02164 (sdhA, sdhB), as in step 5 of reaction sequence 21.
7) Fumarate <=> (S)-Malate. Reaction R01082 (QWY16_16495, QWY16_16490, fumC), as in step 6 of reaction sequence 21.
8) (S)-Malate <=> Oxaloacetate. Reaction R00342 (mdh), as in step 7 of reaction sequence 21. Alternatively: Reaction R00361 (QWY16_18985), as in step 7 of reaction sequence 21.

Reaction sequence 54:
1) L-Glutamine <=> Carbamoyl phosphate. 2 ATP + L-Glutamine + HCO3- + H2O <=> 2 ADP + Orthophosphate + L-Glutamate + Carbamoyl phosphate (R00575, EC 6.3.5.5). Catalysed by carbamoyl-phosphate synthase large subunit: QWY16_00305, carB (QWY16_13045); carbamoyl-phosphate synthase small subunit: QWY16_00310, QWY16_13050.
2) Carbamoyl phosphate <=> N-Carbamoyl-L-aspartate. Carbamoyl phosphate + L-Aspartate <=> Orthophosphate + N-Carbamoyl-L-aspartate (R01397, EC 2.1.3.2). Catalysed by aspartate carbamoyltransferase catalytic subunit: QWY16_13060.
3) N-Carbamoyl-L-aspartate <=> (S)-Dihydroorotate. (S)-Dihydroorotate + H2O <=> N-Carbamoyl-L-aspartate (R01993, EC 3.5.2.3). Catalysed by dihydroorotase: QWY16_13055.
4) (S)-Dihydroorotate <=> Orotate. (S)-Dihydroorotate + NAD+ <=> Orotate + H+ + NADH (R01869, EC 1.3.1.14). Catalysed by dihydroorotate dehydrogenase (NAD+) catalytic subunit: QWY16_13035.
5) Orotate + 5-Phospho-alpha-D-ribose 1-diphosphate <=> Orotidine 5'-phosphate. Orotidine 5'-phosphate + Diphosphate <=> Orotate + 5-Phospho-alpha-D-ribose 1-diphosphate (R01870, EC 2.4.2.10). Catalysed by orotate phosphoribosyltransferase: pyrE (QWY16_13025).
6) Orotidine 5'-phosphate <=> UMP. Orotidine 5'-phosphate <=> UMP + CO2 (R00965, EC 4.1.1.23). Catalysed by orotidine-5'-phosphate decarboxylase: pyrF (QWY16_13030).

Reaction sequence 55 (genes listed for only part of it):
1) Chorismate <=> Anthranilate. Chorismate + Ammonia <=> Anthranilate + Pyruvate + H2O (R00985, EC 4.1.3.27). Catalysed by anthranilate synthase component I: trpE (QWY16_01270); anthranilate synthase component II: QWY16_01275. Alternatively: Chorismate + L-Glutamine <=> Anthranilate + Pyruvate + L-Glutamate (R00986, EC 4.1.3.27). Catalysed by anthranilate synthase component I: trpE; anthranilate synthase component II: QWY16_01275.
2) Anthranilate <=> N-(5-Phospho-D-ribosyl)anthranilate. N-(5-Phospho-D-ribosyl)anthranilate + Diphosphate <=> Anthranilate + 5-Phospho-alpha-D-ribose 1-diphosphate (R01073, EC 2.4.2.18). Catalysed by anthranilate phosphoribosyltransferase: trpD (QWY16_02390).
3) N-(5-Phospho-D-ribosyl)anthranilate <=> 1-(2-Carboxyphenylamino)-1-deoxy-D-ribulose 5-phosphate. Reaction R03509.
4) 1-(2-Carboxyphenylamino)-1-deoxy-D-ribulose 5-phosphate <=> Indoleglycerol phosphate. 1-(2-Carboxyphenylamino)-1-deoxy-D-ribulose 5-phosphate <=> Indoleglycerol phosphate + CO2 + H2O (R03508, EC 4.1.1.48). Catalysed by indole-3-glycerol phosphate synthase: trpC (QWY16_02395).
5) Indoleglycerol phosphate <=> L-Tryptophan. L-Serine + Indoleglycerol phosphate <=> L-Tryptophan + D-Glyceraldehyde 3-phosphate + H2O (R02722, EC 4.2.1.20). Catalysed by tryptophan synthase alpha chain: trpA (QWY16_02405); tryptophan synthase beta chain: trpB (QWY16_02400).

Reaction sequence 56 (genes listed for only part of it):
1) L-Tryptophan <=> L-Formylkynurenine. L-Tryptophan + Oxygen <=> L-Formylkynurenine (R00678, EC 1.13.11.11). Catalysed by tryptophan 2,3-dioxygenase: kynA (QWY16_15895).
2) L-Formylkynurenine <=> L-Kynurenine. L-Formylkynurenine + H2O <=> Formate + L-Kynurenine (R01959, EC 3.5.1.9). Catalysed by arylformamidase: QWY16_05745, QWY16_17590.
3) L-Kynurenine <=> 3-Hydroxy-L-kynurenine. Reaction R01960.
4) 3-Hydroxy-L-kynurenine <=> 3-Hydroxyanthranilate. 3-Hydroxy-L-kynurenine + H2O <=> 3-Hydroxyanthranilate + L-Alanine (R02668, EC 3.7.1.3). Catalysed by kynureninase: kynU (QWY16_05740).
5) 3-Hydroxyanthranilate <=> 2-Amino-3-carboxymuconate semialdehyde. Reaction R02665.
6) 2-Amino-3-carboxymuconate semialdehyde <=> 2-Aminomuconate semialdehyde. 2-Amino-3-carboxymuconate semialdehyde <=> 2-Aminomuconate semialdehyde + CO2 (R04323, EC 4.1.1.45). Catalysed by aminocarboxymuconate-semialdehyde decarboxylase: QWY16_07675.
7) 2-Aminomuconate semialdehyde <=> 2-Aminomuconate. 2-Aminomuconate semialdehyde + NAD+ + H2O <=> 2-Aminomuconate + H+ + NADH (R03889, EC 1.2.1.32). Catalysed by aminomuconate-semialdehyde/2-hydroxymuconate-6-semialdehyde dehydrogenase: QWY16_07640.

Reaction sequence 57 (genes listed for only part of it):
1) D-Gluconic acid <=> 2-Dehydro-3-deoxy-D-gluconate. Reaction R01538.
2) 2-Dehydro-3-deoxy-D-gluconate <=> 2-Dehydro-3-deoxy-6-phospho-D-gluconate. ATP + 2-Dehydro-3-deoxy-D-gluconate <=> ADP + 2-Dehydro-3-deoxy-6-phospho-D-gluconate (R01541, EC 2.7.1.45). Catalysed by 2-dehydro-3-deoxygluconokinase: QWY16_03125, QWY16_09645.
3) 2-Dehydro-3-deoxy-6-phospho-D-gluconate <=> D-Glyceraldehyde 3-phosphate + Pyruvate (R05605, EC 4.1.2.14). Catalysed by 2-dehydro-3-deoxyphosphogluconate aldolase / (4S)-4-hydroxy-2-oxoglutarate aldolase: QWY16_03130, eda (QWY16_09650).
4) D-Glyceraldehyde 3-phosphate <=> 3-Phospho-D-glyceroyl phosphate. Reaction R01061 (gap, QWY16_07310), as in step 6 of reaction sequence 8. Alternatively: Reaction R01063 (QWY16_07310), as in step 6 of reaction sequence 8.
5) 3-Phospho-D-glyceroyl phosphate <=> 3-Phospho-D-glycerate. Reaction R01512 (QWY16_06135), as in step 7 of reaction sequence 8.

Reaction sequence 58 (genes listed for only part of it):
1) L-Methionine <=> S-Adenosyl-L-methionine. Reaction R00177 (metK), as in step 1 of reaction sequence 7.
2) S-Adenosyl-L-methionine <=> S-Adenosyl-L-homocysteine. Reaction R10404.
3) S-Adenosyl-L-homocysteine <=> S-Ribosyl-L-homocysteine. S-Adenosyl-L-homocysteine + H2O <=> S-Ribosyl-L-homocysteine + Adenine (R00194, EC 3.2.2.9). Catalysed by adenosylhomocysteine nucleosidase: QWY16_04575, mtnN.
4) S-Ribosyl-L-homocysteine <=> L-Homocysteine. S-Ribosyl-L-homocysteine <=> (S)-4,5-Dihydroxypentane-2,3-dione + L-Homocysteine (R01291, EC 4.4.1.21). Catalysed by S-ribosylhomocysteine lyase: QWY16_15800.
5) L-Homocysteine <=> L-Cystathionine. O-Acetyl-L-serine + L-Homocysteine <=> L-Cystathionine + Acetate (R10305, EC 2.5.1.134). Catalysed by cystathionine beta-synthase (O-acetyl-L-serine): QWY16_15795.
6) L-Cystathionine <=> L-Cysteine. L-Cystathionine + H2O <=> L-Cysteine + Ammonia + 2-Oxobutanoate (R01001, EC 4.4.1.1). Catalysed by cystathionine gamma-lyase / homocysteine desulfhydrase: QWY16_15790.

Reaction sequence 59 (genes listed for only part of it):
1) L-Tryptophan <=> L-Formylkynurenine. Reaction R00678 (kynA), as in step 1 of reaction sequence 56.
2) L-Formylkynurenine <=> L-Kynurenine. Reaction R01959 (QWY16_05745, QWY16_17590), as in step 2 of reaction sequence 56.
3) L-Kynurenine <=> 3-Hydroxy-L-kynurenine. Reaction R01960.
4) 3-Hydroxy-L-kynurenine <=> 3-Hydroxyanthranilate. Reaction R02668 (kynU), as in step 4 of reaction sequence 56.
5) 3-Hydroxyanthranilate <=> 2-Amino-3-carboxymuconate semialdehyde. Reaction R02665.
6) 2-Amino-3-carboxymuconate semialdehyde <=> Quinolinate. Quinolinate + H2O <=> 2-Amino-3-carboxymuconate semialdehyde (R04293). Non-enzymatic.
7) Quinolinate <=> Nicotinate D-ribonucleotide. Reaction R03348.
8) Nicotinate D-ribonucleotide <=> Deamino-NAD+. ATP + Nicotinate D-ribonucleotide <=> Diphosphate + Deamino-NAD+ (R03005, EC 2.7.7.18). Catalysed by nicotinate-nucleotide adenylyltransferase: QWY16_08145.
9) Deamino-NAD+ <=> NAD+. ATP + Deamino-NAD+ + Ammonia <=> AMP + Diphosphate + NAD+ (R00189, EC 6.3.1.5). Catalysed by NAD+ synthase: nadE (QWY16_04980).

Reaction sequence 60 (genes listed for only part of it):
1) L-Aspartate <=> Iminoaspartate. L-Aspartate + NAD+ <=> Iminoaspartate + NADH + H+ (R07410, EC 1.4.1.21). Catalysed by aspartate dehydrogenase: nadX (QWY16_03890). Alternatively: L-Aspartate + NADP+ <=> Iminoaspartate + NADPH + H+ (R07407, EC 1.4.1.21). Catalysed by aspartate dehydrogenase: nadX.
2) Iminoaspartate <=> Quinolinate. Reaction R04292.
3) Quinolinate <=> Nicotinate D-ribonucleotide. Reaction R03348.
4) Nicotinate D-ribonucleotide <=> Deamino-NAD+. Reaction R03005 (QWY16_08145), as in step 8 of reaction sequence 59.
5) Deamino-NAD+ <=> NAD+. Reaction R00189 (nadE), as in step 9 of reaction sequence 59.

Reaction sequence 61:
1) Chorismate <=> Prephenate (R01715, EC 5.4.99.5). Catalysed by chorismate mutase: aroH (QWY16_12035); chorismate mutase: QWY16_07920; 3-deoxy-7-phosphoheptulonate synthase / chorismate mutase: QWY16_06925.
2) Prephenate <=> Phenylpyruvate. Prephenate <=> Phenylpyruvate + H2O + CO2 (R01373, EC 4.2.1.51). Catalysed by prephenate dehydratase: pheA (QWY16_07925).
3) Phenylpyruvate <=> L-Phenylalanine. L-Phenylalanine + 2-Oxoglutarate <=> Phenylpyruvate + L-Glutamate (R00694, EC 2.6.1.1, 2.6.1.9). Catalysed by aspartate aminotransferase: QWY16_11915; histidinol-phosphate aminotransferase: hisC.

Reaction sequence 62:
1) Chorismate <=> Prephenate. Reaction R01715 (aroH, QWY16_07920, QWY16_06925), as in step 1 of reaction sequence 61.
2) Prephenate <=> 3-(4-Hydroxyphenyl)pyruvate. Prephenate + NAD+ <=> 3-(4-Hydroxyphenyl)pyruvate + CO2 + NADH + H+ (R01728, EC 1.3.1.12). Catalysed by prephenate dehydrogenase: QWY16_12030.
3) 3-(4-Hydroxyphenyl)pyruvate <=> L-Tyrosine. L-Tyrosine + 2-Oxoglutarate <=> 3-(4-Hydroxyphenyl)pyruvate + L-Glutamate (R00734, EC 2.6.1.1, 2.6.1.9). Catalysed by aspartate aminotransferase: QWY16_11915; histidinol-phosphate aminotransferase: hisC.

Reaction sequence 63:
1) Propanoyl-CoA <=> (S)-Methylmalonyl-CoA. ATP + Propanoyl-CoA + HCO3- <=> ADP + Orthophosphate + (S)-Methylmalonyl-CoA (R01859, EC 6.4.1.3). Catalysed by propionyl-CoA carboxylase beta subunit: QWY16_08725.
2) (S)-Methylmalonyl-CoA <=> (R)-Methylmalonyl-CoA. (R)-Methylmalonyl-CoA <=> (S)-Methylmalonyl-CoA (R02765, EC 5.1.99.1). Catalysed by methylmalonyl-CoA/ethylmalonyl-CoA epimerase: mce (QWY16_08720).
3) (R)-Methylmalonyl-CoA <=> Succinyl-CoA (R00833, EC 5.4.99.2). Catalysed by methylmalonyl-CoA mutase: QWY16_08690, scpA (QWY16_08695).

Reaction sequence 64 (genes listed for only part of it):
1) Pyruvate <=> (R)-2-Methylmalate. Reaction R07399.
2) (R)-2-Methylmalate <=> 2-Methylmaleate. (R)-2-Methylmalate <=> 2-Methylmaleate + H2O (R03896, EC 4.2.1.35). Catalysed by 3-isopropylmalate/(R)-2-methylmalate dehydratase large subunit: leuC; 3-isopropylmalate/(R)-2-methylmalate dehydratase small subunit: leuD.
3) 2-Methylmaleate <=> D-erythro-3-Methylmalate. 2-Methylmaleate + H2O <=> D-erythro-3-Methylmalate (R03898, EC 4.2.1.35). Catalysed by 3-isopropylmalate/(R)-2-methylmalate dehydratase large subunit: leuC; 3-isopropylmalate/(R)-2-methylmalate dehydratase small subunit: leuD.
4) D-erythro-3-Methylmalate <=> 2-Oxobutanoate. 2-Oxobutanoate + CO2 + NADH + H+ <=> D-erythro-3-Methylmalate + NAD+ (R00994, EC 1.1.1.85). Catalysed by 3-isopropylmalate dehydrogenase: leuB.

Reaction sequence 65 (genes listed for only part of it):
1) Catechol <=> cis,cis-Muconate. Catechol + Oxygen <=> cis,cis-Muconate (R00817, EC 1.13.11.1). Catalysed by catechol 1,2-dioxygenase: QWY16_18330.
2) cis,cis-Muconate <=> (S)-5-Oxo-2,5-dihydrofuran-2-acetate (R06989, EC 5.5.1.1). Catalysed by muconate cycloisomerase: QWY16_18355.
3) (S)-5-Oxo-2,5-dihydrofuran-2-acetate <=> 2-Oxo-2,3-dihydrofuran-5-acetate. Reaction R06990.
4) 2-Oxo-2,3-dihydrofuran-5-acetate <=> 3-Oxoadipate. 2-Oxo-2,3-dihydrofuran-5-acetate + H2O <=> 3-Oxoadipate (R02991, EC 3.1.1.24). Catalysed by 3-oxoadipate enol-lactonase: QWY16_03370.

Reaction sequence 66 (genes listed for only part of it):
1) Betaine <=> N,N-Dimethylglycine. Reaction R13016.
2) N,N-Dimethylglycine <=> Sarcosine. Reaction R01564 or R01565 or R13028.
3) Sarcosine <=> Glycine. Sarcosine + H2O + Oxygen <=> Glycine + Formaldehyde + Hydrogen peroxide (R00610, EC 1.5.3.1). Catalysed by sarcosine oxidase: solA (QWY16_05600), solA (QWY16_19125).
4) Glycine <=> L-Serine. Reaction R00945 (glyA), as in step 1 of reaction sequence 32.
5) L-Serine <=> Pyruvate. L-Serine <=> Pyruvate + Ammonia (R00220, EC 4.3.1.17, 4.3.1.19). Catalysed by L-serine dehydratase: sdaAA (QWY16_12900), sdaAB (QWY16_12905); threonine dehydratase: ilvA (QWY16_04510), ilvA (QWY16_17105).

Reaction sequence 67 (genes listed for only part of it):
1) D-Fructose 6-phosphate <=> D-Mannose 6-phosphate. D-Mannose 6-phosphate <=> D-Fructose 6-phosphate (R00772, EC 5.3.1.8). Catalysed by mannose-6-phosphate isomerase: manA (QWY16_14760); mannose-1-phosphate guanylyltransferase / mannose-6-phosphate isomerase: QWY16_14765.
2) D-Mannose 6-phosphate <=> D-Mannose 1-phosphate. Reaction R01818.
3) D-Mannose 1-phosphate <=> GDP-mannose. GTP + D-Mannose 1-phosphate <=> Diphosphate + GDP-mannose (R00885, EC 2.7.7.13). Catalysed by mannose-1-phosphate guanylyltransferase / mannose-6-phosphate isomerase: QWY16_14765.
4) GDP-mannose <=> GDP-4-dehydro-6-deoxy-D-mannose. Reaction R00888 (gmd), as in step 1 of reaction sequence 46.
5) GDP-4-dehydro-6-deoxy-D-mannose <=> GDP-4-amino-4,6-dideoxy-alpha-D-mannose. Reaction R10460.

Reaction sequence 68 (genes listed for only part of it):
1) 3-Phospho-D-glycerate <=> 3-Phosphonooxypyruvate. 3-Phospho-D-glycerate + NAD+ <=> 3-Phosphonooxypyruvate + NADH + H+ (R01513, EC 1.1.1.95). Catalysed by D-3-phosphoglycerate dehydrogenase / 2-oxoglutarate reductase: serA (QWY16_16445).
2) 3-Phosphonooxypyruvate <=> O-Phospho-L-serine. Reaction R04173.
3) O-Phospho-L-serine <=> L-Serine. O-Phospho-L-serine + H2O <=> L-Serine + Orthophosphate (R00582, EC 3.1.3.3). Catalysed by phosphoserine phosphatase: QWY16_15605; phosphoserine phosphatase: QWY16_16440.

Reaction sequence 69:
1) Starch <=> D-Glucose 1-phosphate. Starch + Orthophosphate <=> Amylose + D-Glucose 1-phosphate (R02111, EC 2.4.1.1). Catalysed by glycogen phosphorylase: QWY16_01605.
2) D-Glucose 1-phosphate <=> D-Glucose 6-phosphate (R08639, EC 5.4.2.2). Catalysed by phosphoglucomutase: QWY16_05675.

Reaction sequence 70 (genes listed for only part of it):
1) GMP <=> Guanosine. Reaction R01227.
2) Guanosine <=> Guanine. Guanosine + Orthophosphate <=> Guanine + alpha-D-Ribose 1-phosphate (R02147, EC 2.4.2.1). Catalysed by purine-nucleoside phosphorylase: deoD (QWY16_11525), deoD (QWY16_19145); purine-nucleoside/S-methyl-5'-thioadenosine phosphorylase / adenosine deaminase: pgeF.
3) Guanine <=> Xanthine. Guanine + H2O <=> Xanthine + Ammonia (R01676, EC 3.5.4.3). Catalysed by guanine deaminase: guaD (QWY16_03495), QWY16_18510.
4) Xanthine <=> Urate. Reaction R02103 or R02107.

Reaction sequence 71 (genes listed for only part of it):
1) UDP-N-acetyl-alpha-D-glucosamine <=> UDP-N-acetyl-2-amino-2-deoxy-D-glucuronate. UDP-N-acetyl-alpha-D-glucosamine + 2 NAD+ + H2O <=> UDP-N-acetyl-2-amino-2-deoxy-D-glucuronate + 2 NADH + 2 H+ (R00421, EC 1.1.1.136). Catalysed by UDP-N-acetyl-D-glucosamine/UDP-N-acetyl-D-galactosamine dehydrogenase: QWY16_14505, QWY16_14795.
2) UDP-N-acetyl-2-amino-2-deoxy-D-glucuronate <=> UDP-N-acetyl-D-galactosaminuronic acid. Reaction R08706.
3) From the substrate of step 1: UDP-N-acetyl-alpha-D-glucosamine <=> UDP-N-acetyl-D-galactosamine. Reaction R00418.
4) UDP-N-acetyl-D-galactosamine <=> UDP-N-acetyl-D-galactosaminuronic acid. UDP-N-acetyl-D-galactosamine + 2 NAD+ + H2O <=> UDP-N-acetyl-D-galactosaminuronic acid + 2 NADH + 2 H+ (R06894, EC 1.1.1.-). Catalysed by UDP-N-acetyl-D-glucosamine/UDP-N-acetyl-D-galactosamine dehydrogenase: QWY16_14505, QWY16_14795.

Further reactions:
  (25R)-3alpha,7alpha,12alpha-Trihydroxy-5beta-cholestan-26-oyl-CoA <=> (25S)-3alpha,7alpha,12alpha-Trihydroxy-5beta-cholestan-26-oyl-CoA (R08734, EC 5.1.99.4). Catalysed by alpha-methylacyl-CoA racemase: QWY16_02380.
  (25R)-3alpha,7alpha-Dihydroxy-5beta-cholestanoyl-CoA <=> (25S)-3alpha,7alpha-Dihydroxy-5beta-cholestanoyl-CoA (R08739, EC 5.1.99.4). Catalysed by alpha-methylacyl-CoA racemase: QWY16_02380.
  3-Hydroxypropionyl-CoA <=> Propenoyl-CoA. 3-Hydroxypropionyl-CoA <=> Propenoyl-CoA + H2O (R03045, EC 4.2.1.116). Catalysed by 3-hydroxypropionyl-coenzyme A dehydratase: QWY16_14900.
  trans,trans-Farnesyl diphosphate <=> Presqualene diphosphate. 2 trans,trans-Farnesyl diphosphate <=> Diphosphate + Presqualene diphosphate (R00702, EC 2.5.1.21, 2.5.1.96). Catalysed by farnesyl-diphosphate farnesyltransferase: QWY16_02605, QWY16_18200; 4,4'-diapophytoene synthase: QWY16_03920.
  Presqualene diphosphate <=> Squalene. Presqualene diphosphate + NADPH + H+ <=> Diphosphate + Squalene + NADP+ (R02872, EC 2.5.1.21). Catalysed by farnesyl-diphosphate farnesyltransferase: QWY16_02605, QWY16_18200.
  3-Oxo-OPC8-CoA <=> OPC6-CoA. OPC6-CoA + Acetyl-CoA <=> CoA + 3-Oxo-OPC8-CoA (R07891, EC 2.3.1.16). Catalysed by acetyl-CoA acyltransferase: QWY16_02365, QWY16_06235.
  3-Oxo-OPC6-CoA <=> OPC4-CoA. OPC4-CoA + Acetyl-CoA <=> CoA + 3-Oxo-OPC6-CoA (R07895, EC 2.3.1.16). Catalysed by acetyl-CoA acyltransferase: QWY16_02365, QWY16_06235.
  3-Oxo-OPC4-CoA <=> (+)-7-Isojasmonic acid CoA. (+)-7-Isojasmonic acid CoA + Acetyl-CoA <=> CoA + 3-Oxo-OPC4-CoA (R07899, EC 2.3.1.16). Catalysed by acetyl-CoA acyltransferase: QWY16_02365, QWY16_06235.
  (R)-3-Hydroxybutanoyl-CoA <=> Crotonoyl-CoA. (R)-3-Hydroxybutanoyl-CoA <=> Crotonoyl-CoA + H2O (R03027, EC 4.2.1.55). Catalysed by 3-hydroxybutyryl-CoA dehydratase: QWY16_07275, QWY16_09850.
  (2S)-Ethylmalonyl-CoA <=> (2R)-Ethylmalonyl-CoA (R09979, EC 5.1.99.1). Catalysed by methylmalonyl-CoA/ethylmalonyl-CoA epimerase: mce.
  2-Oxoglutarate <=> L-Glutamate. L-Glutamate + NADP+ + H2O <=> 2-Oxoglutarate + Ammonia + NADPH + H+ (R00248, EC 1.4.1.13, 1.4.1.4). Catalysed by glutamate dehydrogenase (NADP+): QWY16_01750, gdhA (QWY16_04300); glutamate synthase (NADPH) large chain: gltB (QWY16_17005); glutamate synthase (NADPH) small chain: QWY16_17000.
  D-Erythrose 4-phosphate + Glycerone phosphate <=> Sedoheptulose 1,7-bisphosphate. Sedoheptulose 1,7-bisphosphate <=> Glycerone phosphate + D-Erythrose 4-phosphate (R01829, EC 4.1.2.13). Catalysed by fructose-bisphosphate aldolase, class I: QWY16_04505; fructose-bisphosphate aldolase, class II: QWY16_15525, QWY16_19035.
  15-cis-Phytoene <=> all-trans-Phytofluene. 15-cis-Phytoene + Acceptor <=> all-trans-Phytofluene + Reduced acceptor (R09692, EC 1.3.99.28, 1.3.99.29, 1.3.99.31). Catalysed by phytoene desaturase: crtI (QWY16_03915), crtI (QWY16_09220).
  all-trans-Phytofluene <=> all-trans-zeta-Carotene. all-trans-Phytofluene + Acceptor <=> all-trans-zeta-Carotene + Reduced acceptor (R04787, EC 1.3.99.28, 1.3.99.29, 1.3.99.31). Catalysed by phytoene desaturase: crtI.
  all-trans-zeta-Carotene <=> all-trans-Neurosporene. all-trans-zeta-Carotene + Reduced acceptor + Oxygen <=> all-trans-Neurosporene + 2 H2O + Acceptor (R04798, EC 1.3.99.26, 1.3.99.28, 1.3.99.31). Catalysed by phytoene desaturase: crtI.
  all-trans-Neurosporene <=> Lycopene. all-trans-Neurosporene + Reduced acceptor + Oxygen <=> Lycopene + Acceptor + 2 H2O (R04800, EC 1.3.99.26, 1.3.99.31). Catalysed by phytoene desaturase: crtI.
  (5S,6S)-6-Amino-5-hydroxycyclohexa-1,3-diene-1-carboxylate <=> (1R,6S)-6-Amino-5-oxocyclohex-2-ene-1-carboxylate (R09707, EC 5.3.3.17). Catalysed by trans-2,3-dihydro-3-hydroxyanthranilate isomerase: QWY16_04935.
  5-Oxopentanoate <=> Glutarate. 5-Oxopentanoate + NAD+ + H2O <=> Glutarate + NADH + H+ (R02401, EC 1.2.1.20). Catalysed by succinate-semialdehyde dehydrogenase / glutarate-semialdehyde dehydrogenase: QWY16_14145.
  L-Lysine <=> D-Lysine (R00460, EC 5.1.1.10). Catalysed by amino-acid racemase: QWY16_16305.
  (S)-2,3,4,5-Tetrahydropyridine-2-carboxylate <=> L-2-Aminoadipate 6-semialdehyde. (S)-2,3,4,5-Tetrahydropyridine-2-carboxylate + H2O <=> L-2-Aminoadipate 6-semialdehyde (R02317, EC 1.4.1.18). Catalysed by lysine 6-dehydrogenase: QWY16_15980.
  L-2-Aminoadipate <=> 2-Oxoadipate. L-2-Aminoadipate + 2-Oxoglutarate <=> 2-Oxoadipate + L-Glutamate (R01939, EC 2.6.1.39). Catalysed by 2-aminoadipate transaminase: QWY16_04495, QWY16_09235.
  Hydroxypyruvate <=> D-Glycerate. D-Glycerate + NAD+ <=> Hydroxypyruvate + NADH + H+ (R01388, EC 1.1.1.26). Catalysed by glyoxylate reductase: QWY16_16030.
  D-Glycerate <=> 2-Phospho-D-glycerate. D-Glycerate + ATP <=> 2-Phospho-D-glycerate + ADP (R08572, EC 2.7.1.165). Catalysed by glycerate 2-kinase: QWY16_10725, QWY16_17745, QWY16_19055.
  2-Phosphoglycolate <=> Glycolate. 2-Phosphoglycolate + H2O <=> Glycolate + Orthophosphate (R01334, EC 3.1.3.18). Catalysed by phosphoglycolate phosphatase: QWY16_09910, QWY16_18850.
  Glyoxylate + L-Glutamate <=> 2-Oxoglutarate + Glycine. Glycine + 2-Oxoglutarate <=> Glyoxylate + L-Glutamate (R00372, EC 2.6.1.-). Catalysed by 2-aminoadipate transaminase: QWY16_04495, QWY16_09235.
  Glyoxylate <=> Glycine. L-Alanine + Glyoxylate <=> Pyruvate + Glycine (R00369, EC 2.6.1.-). Catalysed by 2-aminoadipate transaminase: QWY16_04495, QWY16_09235.
  Uridine <=> alpha-D-Ribose 1-phosphate. Uridine + Orthophosphate <=> Uracil + alpha-D-Ribose 1-phosphate (R01876, EC 2.4.2.2). Catalysed by pyrimidine-nucleoside phosphorylase: QWY16_12240.
  Adenylyl-[sulfur-carrier protein] <=> Thiocarboxy-[sulfur-carrier protein]. [Enzyme]-S-sulfanylcysteine + Adenylyl-[sulfur-carrier protein] + Reduced acceptor <=> AMP + Thiocarboxy-[sulfur-carrier protein] + [Enzyme]-cysteine + Acceptor (R07461, EC 2.8.1.4). Catalysed by tRNA uracil 4-sulfurtransferase: thiI (QWY16_07020).
  4-Amino-5-hydroxymethyl-2-methylpyrimidine diphosphate + 2-(2-Carboxy-4-methylthiazol-5-yl)ethyl phosphate <=> Thiamin monophosphate. 4-Amino-5-hydroxymethyl-2-methylpyrimidine diphosphate + 2-(2-Carboxy-4-methylthiazol-5-yl)ethyl phosphate <=> Thiamin monophosphate + Diphosphate + CO2 (R10712, EC 2.5.1.3). Catalysed by thiamine-phosphate pyrophosphorylase: thiE.
  2-Methoxy-6-all-trans-polyprenyl-1,4-benzoquinol <=> 5-Methoxy-2-methyl-3-(all-trans-polyprenyl)benzene-1,4-diol. S-Adenosyl-L-methionine + 2-Methoxy-6-all-trans-polyprenyl-1,4-benzoquinol <=> S-Adenosyl-L-homocysteine + 5-Methoxy-2-methyl-3-(all-trans-polyprenyl)benzene-1,4-diol (R09737, EC 2.1.1.201). Catalysed by demethylmenaquinone methyltransferase / 2-methoxy-6-polyprenyl-1,4-benzoquinol methylase: QWY16_12060.
  N-Succinyl-LL-2,6-diaminoheptanedioate <=> LL-2,6-Diaminoheptanedioate. N-Succinyl-LL-2,6-diaminoheptanedioate + H2O <=> Succinate + LL-2,6-Diaminoheptanedioate (R02734, EC 3.5.1.18). Catalysed by succinyl-diaminopimelate desuccinylase: QWY16_05235, QWY16_06760, pepV (QWY16_06835).
  2-Hydroxy-6-ketononatrienedioate <=> 2-Hydroxy-2,4-pentadienoate. 2-Hydroxy-6-ketononatrienedioate + H2O <=> 2-Hydroxy-2,4-pentadienoate + Fumarate (R06789, EC 3.7.1.14). Catalysed by 2-hydroxy-6-oxonona-2,4-dienedioate hydrolase: QWY16_03590.
  4-Methylbenzyl alcohol <=> p-Tolualdehyde. 4-Methylbenzyl alcohol + NAD+ <=> p-Tolualdehyde + NADH + H+ (R05282, EC 1.1.1.90). Catalysed by aryl-alcohol dehydrogenase: QWY16_11125.
  2-Methylbenzyl alcohol <=> 2-Methylbenzaldehyde. 2-Methylbenzyl alcohol + NAD+ <=> 2-Methylbenzaldehyde + NADH + H+ (R05348, EC 1.1.1.90). Catalysed by aryl-alcohol dehydrogenase: QWY16_11125.
  3-Methylbenzyl alcohol <=> 3-Methylbenzaldehyde. 3-Methylbenzyl alcohol + NAD+ <=> 3-Methylbenzaldehyde + NADH + H+ (R05347, EC 1.1.1.90). Catalysed by aryl-alcohol dehydrogenase: QWY16_11125.
  2-(1,2-Epoxy-1,2-dihydrophenyl)acetyl-CoA <=> 2-Oxepin-2(3H)-ylideneacetyl-CoA (R09837, EC 5.3.3.18). Catalysed by 2-(1,2-epoxy-1,2-dihydrophenyl)acetyl-CoA isomerase: QWY16_05785.
  3-Oxo-5,6-dehydrosuberyl-CoA <=> 5-Carboxy-2-pentenoyl-CoA. 3-Oxo-5,6-dehydrosuberyl-CoA + CoA <=> 5-Carboxy-2-pentenoyl-CoA + Acetyl-CoA (R09839, EC 2.3.1.223). Catalysed by 2-(1,2-epoxy-1,2-dihydrophenyl)acetyl-CoA isomerase: QWY16_05785.
  (3S)-3-Hydroxyadipyl-CoA <=> 3-Oxoadipyl-CoA. (3S)-3-Hydroxyadipyl-CoA + NAD+ <=> 3-Oxoadipyl-CoA + NADH + H+ (R06941, EC 1.1.1.157). Catalysed by 3-hydroxybutyryl-CoA dehydrogenase: QWY16_01780, QWY16_07610, QWY16_15570.
  3-Oxoadipyl-CoA <=> Succinyl-CoA. Succinyl-CoA + Acetyl-CoA <=> CoA + 3-Oxoadipyl-CoA (R00829, EC 2.3.1.16). Catalysed by acetyl-CoA acyltransferase: QWY16_02365, QWY16_06235.
  Oxaloacetate <=> L-Aspartate. L-Aspartate + 2-Oxoglutarate <=> Oxaloacetate + L-Glutamate (R00355, EC 2.6.1.1). Catalysed by aspartate aminotransferase: QWY16_11915.
  Biphenyl-2,3-diol <=> 2-Hydroxy-6-oxo-6-phenylhexa-2,4-dienoate. Biphenyl-2,3-diol + Oxygen <=> 2-Hydroxy-6-oxo-6-phenylhexa-2,4-dienoate (R03462, EC 1.13.11.39). Catalysed by biphenyl-2,3-diol 1,2-dioxygenase: QWY16_10585.
  2,3-Dihydroxy-4'-chlorobiphenyl <=> 2-Hydroxy-6-oxo-6-(4'-chlorophenyl)-hexa-2,4-dienoate. 2,3-Dihydroxy-4'-chlorobiphenyl + Oxygen <=> 2-Hydroxy-6-oxo-6-(4'-chlorophenyl)-hexa-2,4-dienoate (R05245, EC 1.13.11.39). Catalysed by biphenyl-2,3-diol 1,2-dioxygenase: QWY16_10585.
  Anthraniloyl-CoA <=> 2-Methylquinolin-4-ol. Anthraniloyl-CoA + 2 Malonyl-CoA <=> 2-Methylquinolin-4-ol + 3 CO2 + 3 CoA (R12049, EC 2.3.1.-). Catalysed by acyl carrier protein: acpP (QWY16_12870).
  Indoleglycerol phosphate <=> Indole. Indoleglycerol phosphate <=> Indole + D-Glyceraldehyde 3-phosphate (R02340, EC 4.2.1.20). Catalysed by tryptophan synthase alpha chain: trpA; tryptophan synthase beta chain: trpB.
  Acetate <=> Acetyl-CoA. ATP + Acetate + CoA <=> AMP + Diphosphate + Acetyl-CoA (R00235, EC 6.2.1.1). Catalysed by acetyl-CoA synthetase: acsA (QWY16_06950), QWY16_07025, acsA (QWY16_09300).
  L-Gulonate <=> L-Gulono-1,4-lactone. L-Gulono-1,4-lactone + H2O <=> L-Gulonate (R02933, EC 3.1.1.17). Catalysed by gluconolactonase: QWY16_10810.
  5,10-Methylenetetrahydrofolate <=> 5-Methyltetrahydrofolate. 5-Methyltetrahydrofolate + NAD+ <=> 5,10-Methylenetetrahydrofolate + NADH + H+ (R07168, EC 1.5.1.54). Catalysed by methionine synthase / methylenetetrahydrofolate reductase (NADH): QWY16_03055.
  D-Galactonate <=> 2-Dehydro-3-deoxy-D-galactonate. D-Galactonate <=> 2-Dehydro-3-deoxy-D-galactonate + H2O (R03033, EC 4.2.1.6). Catalysed by galactonate dehydratase: dgoD (QWY16_09655).
  Adenosine <=> Inosine. Adenosine + H2O <=> Inosine + Ammonia (R01560, EC 3.5.4.4). Catalysed by purine-nucleoside/S-methyl-5'-thioadenosine phosphorylase / adenosine deaminase: pgeF.
  Inosine <=> Hypoxanthine. Inosine + Orthophosphate <=> Hypoxanthine + alpha-D-Ribose 1-phosphate (R01863, EC 2.4.2.1). Catalysed by purine-nucleoside phosphorylase: deoD; purine-nucleoside/S-methyl-5'-thioadenosine phosphorylase / adenosine deaminase: pgeF.
  Thiamin monophosphate <=> Thiamine. Thiamin monophosphate + H2O <=> Thiamine + Orthophosphate (R02135, EC 3.1.3.1, 3.1.3.100). Catalysed by alkaline phosphatase: QWY16_17955; ribosome biogenesis GTPase / thiamine phosphate phosphatase: rsgA (QWY16_05690), rsgA (QWY16_12935).
  Thiamine <=> Thiamin diphosphate. ATP + Thiamine <=> AMP + Thiamin diphosphate (R00619, EC 2.7.6.2). Catalysed by thiamine pyrophosphokinase: QWY16_12925.
  UDP-N-acetyl-alpha-D-glucosamine <=> UDP-2-acetamido-4-dehydro-2,6-dideoxyglucose. UDP-N-acetyl-alpha-D-glucosamine <=> UDP-2-acetamido-4-dehydro-2,6-dideoxyglucose + H2O (R10266, EC 4.2.1.135). Catalysed by UDP-N-acetylglucosamine 4,6-dehydratase: QWY16_14335, QWY16_15160.
  2-trans,6-trans-Farnesal <=> Farnesoic acid. 2-trans,6-trans-Farnesal + NAD+ + H2O <=> Farnesoic acid + NADH + H+ (R08146, EC 1.2.1.3). Catalysed by aldehyde dehydrogenase (NAD+): QWY16_13645.

The pathway described above: Metabolic pathways - Planococcus shenhongbingii
KEGG pathway pshe01100
